Pathway: Cobalamin transport and metabolism - Saccharolobus islandicus L.D.8.5
KEGG pathway sii04980
Organism: Saccharolobus islandicus L.D.8.5 (Prokaryotes > Archaea > Thermoproteota > Saccharolobus)
Genes are placed on KEGG's reference pathway by orthology. The organism may not use every step.
Only part of this genome's gene assignments is listed here.
Class: Organismal Systems > Digestive system

Interactions and regulation (reference wiring, genes placed by orthology):
* Key: -> activation, -| inhibition, => induced expression, =| repressed expression, --- binding, -+- dissociation, ..> indirect effect, -/- lost interaction, ... state change.
* Cobamide coenzyme --- LD85_0075 [MMAA]

Genes:
* LD85_0075: GTPase [K07588; EC 3.6.5.-]
